One subsystem of Geobacter sulfurreducens PCA (Dengtongchu/Genome-metabolic-model), a genome-scale metabolic model of Geobacter sulfurreducens PCA: 6 reactions and 2 genes.
The model file names no subsystems; reactions are grouped by the subsystem or pathway that their identifiers have in BiGG, VMH, KEGG or MetaCyc, so a group may be only a fragment of its pathway.

reaction | equation | compartment | EC | gene rule | PMID
Nicotinic acid 6 Hydroxylase | Nicotinate + 0.5 O2 => 6-Hydroxynicotinate | cytosol | - | AAR33534_1 and AAR33535_1 | -
6 hydroxynicotinic acid monooxygenase | 6-Hydroxynicotinate + 2 H+ + NADH + O2 => CO2 + 2,5-Dihydroxypyridine + H2O + NAD+ | cytosol | 1.14.13.114 | - | -
2 5 dihydroxypyridine dioxygenase | 2,5-Dihydroxypyridine + O2 => H+ + N-Formyl maleamic acid | cytosol | 1.13.11.9 | - | -
N Formyl maleate deformylase | H2O + N-Formyl maleamic acid => Formate + H+ + Maleamate | cytosol | 3.5.1.106 | - | -
Pyrazinamidase | H2O + Maleamate => Maleate + Ammonium | cytosol | 3.5.1.107 | - | -
Maleate cis trans isomerase | Maleate <=> Fumarate | cytosol | 5.2.1.1 | - | -

Subsystem: Aromatic Compounds Degradation, Nicotinic acid pathway